# Cardiolipin Biosynthesis CL(i-16:0/i-16:0/20:0/25:0) (SMP0518762, PW546236)

Organism: Mus musculus
Category: Metabolite Pathway / Metabolic
Propagated by homology from PW466948

## Summary
Cardiolipin (CL) is an important component of the inner mitochondrial membrane where it constitutes about 20% of the total lipid composition. It is essential for the optimal function of numerous enzymes that are involved in mitochondrial energy metabolism (Wikipedia). Cardiolipin biosynthesis occurs mainly in the mitochondria, but there also exists an alternative synthesis route for CDP-diacylglycerol that takes place in the endoplasmic reticulum. This second route may supplement this pathway. All membrane-localized enzymes are coloured dark green in the image. First, dihydroxyacetone phosphate (or glycerone phosphate) from glycolysis is used by the cytosolic enzyme glycerol-3-phosphate dehydrogenase [NAD(+)] to synthesize sn-glycerol 3-phosphate. Second, the mitochondrial outer membrane enzyme glycerol-3-phosphate acyltransferase esterifies an acyl-group to the sn-1 position of sn-glycerol 3-phosphate to form 1-acyl-sn-glycerol 3-phosphate (lysophosphatidic acid or LPA). Third, the enzyme 1-acyl-sn-glycerol-3-phosphate acyltransferase converts LPA into phosphatidic acid (PA or 1,2-diacyl-sn-glycerol 3-phosphate) by esterifying an acyl-group to the sn-2 position of the glycerol backbone. PA is then transferred to the inner mitochondrial membrane to continue cardiolipin synthesis. Fourth, magnesium-dependent phosphatidate cytidylyltransferase catalyzes the conversion of PA into CDP-diacylglycerol. Fifth, CDP-diacylglycerol--glycerol-3-phosphate 3-phosphatidyltransferase synthesizes phosphatidylglycerophosphate (PGP). Sixth, phosphatidylglycerophosphatase and protein-tyrosine phosphatase dephosphorylates PGP to form phosphatidylglycerol (PG). Last, cardiolipin synthase catalyzes the synthesis of cardiolipin by transferring a phosphatidyl group from a second CDP-diacylglycerol to PG. It requires a divalent metal cation cofactor.

## Proteins
Glycerol-3-phosphate dehydrogenase [NAD(+)], cytoplasmic (Gpd1, P13707); Glycerol-3-phosphate dehydrogenase [NAD(+)], cytoplasmic (Gpd1, Q5DTS5); 1-Acyl-sn-glycerol-3-phosphate acyltransferase epsilon (Agpat5, Q9D1E8); 1-acyl-sn-glycerol-3-phosphate acyltransferase epsilon (Agpat5, Q8CGN6); Phosphatidate cytidylyltransferase 2 (Cds2, Q99L43); Phosphatidate cytidylyltransferase 2 (Cds2, Q6NSU1); CDP-diacylglycerol--glycerol-3-phosphate 3-phosphatidyltransferase, mitochondrial (Pgs1, Q8BHF7); CDP-diacylglycerol--glycerol-3-phosphate 3-phosphatidyltransferase, mitochondrial (Pgs1, Q8R4R7); Phosphatidylglycerophosphatase and protein-tyrosine phosphatase 1 (Ptpmt1, Q66GT5); Phosphatidylglycerophosphatase and protein-tyrosine phosphatase 1 (Ptpmt1, Q9D622); Glycerol-3-phosphate acyltransferase; Cardiolipin synthase

## Genes in the diagram
Gpam, Crls1

## Metabolites
CDP-DG(20:0/25:0); CDP-DG(i-16:0/i-16:0); Coenzyme A; Cytidine monophosphate; Cytidine triphosphate; Dihydroxyacetone phosphate; Glycerol 3-phosphate; Hydrogen Ion; Isohexadecanoyl-CoA; NAD; NADH; PG(16:0/16:0); Phosphate; Pyrophosphate; Water

## Reactions among these elements
1. Dihydroxyacetone phosphate + NADH => Glycerol 3-phosphate + NAD; enzyme: Glycerol-3-phosphate dehydrogenase [NAD(+)], cytoplasmic (Gpd1)

## References
PMID 3027100, PMID 3755721, PMID 3015943, PMID 1721057, PMID 16682971, PMID 16141072